Cardiolipin Biosynthesis CL(14:0/15:0/18:0/18:1(9Z)) (SMP0096458, PW097481)

Organism: Drosophila melanogaster
Category: Metabolite Pathway / Metabolic

Reactions and transport
1. NADH + Dihydroxyacetone phosphate + Hydrogen Ion => NAD + Glycerol 3-phosphate; catalysed by Glycerol-3-phosphate dehydrogenase [NAD(+)], cytoplasmic (Gpdh)
2. Tetradecanoyl-CoA + Glycerol 3-phosphate => Coenzyme A + LPA(14:0/0:0); catalysed by BcDNA.GH07066 (mino)
3. Pentadecanoyl-CoA + LPA(14:0/0:0) => Coenzyme A + PA(14:0/15:0); catalysed by 1-acyl-sn-glycerol-3-phosphate acyltransferase (Agpat1)
4. Transport: PA(14:0/15:0) [Mitochondrial Outer Membrane] => PA(14:0/15:0) [Mitochondrial Inner Membrane]
5. Cytidine triphosphate + PA(14:0/15:0) => CDP-DG(14:0/15:0) + Pyrophosphate; catalysed by Phosphatidate cytidylyltransferase (CdsA-RA); EC 2.7.7.41
6. CDP-DG(14:0/15:0) + Glycerol 3-phosphate => Cytidine monophosphate + PGP(14:0/15:0); catalysed by CDP-diacylglycerol--glycerol-3-phosphate 3-phosphatidyltransferase (PL D); EC 2.7.8.5
7. Water + PGP(14:0/15:0) => PG(14:0/15:0) + Phosphate; catalysed by Phosphatidylglycerophosphatase and protein-tyrosine phosphatase 1 (PTPMT1)
8. PG(14:0/15:0) + CDP-DG(18:0/18:1(9Z)) => Cytidine monophosphate + CL(14:0/15:0/18:0/18:1(9Z)); catalysed by Probable cardiolipin synthase (CMP-forming) (CLS)

Linked pathways
Glycolysis via Dihydroxyacetone phosphate

Proteins
Phosphatidate cytidylyltransferase (CdsA-RA, B6IDT4); BcDNA.GH07066 (mino, Q9Y137); 1-acyl-sn-glycerol-3-phosphate acyltransferase (Agpat1, Q9VYJ4); Glycerol-3-phosphate dehydrogenase [NAD(+)], cytoplasmic (Gpdh, Q9VML0); CDP-diacylglycerol--glycerol-3-phosphate 3-phosphatidyltransferase (PL D, Q9VE36); Phosphatidylglycerophosphatase and protein-tyrosine phosphatase 1 (PTPMT1, Q9VCI6); Probable cardiolipin synthase (CMP-forming) (CLS, Q9VBN4)

Metabolites
CDP-DG(14:0/15:0); CDP-DG(18:0/18:1(9Z)); CL(14:0/15:0/18:0/18:1(9Z)); Coenzyme A; Cytidine monophosphate; Cytidine triphosphate; Dihydroxyacetone phosphate; Glycerol 3-phosphate; Hydrogen Ion; LPA(14:0/0:0); NAD; NADH; PA(14:0/15:0); PG(14:0/15:0); PGP(14:0/15:0); Pentadecanoyl-CoA; Phosphate; Pyrophosphate; Tetradecanoyl-CoA; Water

Summary
Cardiolipin (CL) is an important component of the inner mitochondrial membrane where it constitutes about 20% of the total lipid composition. It is essential for the optimal function of numerous enzymes that are involved in mitochondrial energy metabolism (Wikipedia). Cardiolipin biosynthesis occurs mainly in the mitochondria, but there also exists an alternative synthesis route for CDP-diacylglycerol that takes place in the endoplasmic reticulum. This second route may supplement this pathway. All membrane-localized enzymes are coloured dark green in the image. First, dihydroxyacetone phosphate (or glycerone phosphate) from glycolysis is used by the cytosolic enzyme glycerol-3-phosphate dehydrogenase [NAD(+)] to synthesize sn-glycerol 3-phosphate. Second, the mitochondrial outer membrane enzyme glycerol-3-phosphate acyltransferase esterifies an acyl-group to the sn-1 position of sn-glycerol 3-phosphate to form 1-acyl-sn-glycerol 3-phosphate (lysophosphatidic acid or LPA). Third, the enzyme 1-acyl-sn-glycerol-3-phosphate acyltransferase converts LPA into phosphatidic acid (PA or 1,2-diacyl-sn-glycerol 3-phosphate) by esterifying an acyl-group to the sn-2 position of the glycerol backbone. PA is then transferred to the inner mitochondrial membrane to continue cardiolipin synthesis. Fourth, magnesium-dependent phosphatidate cytidylyltransferase catalyzes the conversion of PA into CDP-diacylglycerol. Fifth, CDP-diacylglycerol--glycerol-3-phosphate 3-phosphatidyltransferase synthesizes phosphatidylglycerophosphate (PGP). Sixth, phosphatidylglycerophosphatase and protein-tyrosine phosphatase dephosphorylates PGP to form phosphatidylglycerol (PG). Last, cardiolipin synthase catalyzes the synthesis of cardiolipin by transferring a phosphatidyl group from a second CDP-diacylglycerol to PG. It requires a divalent metal cation cofactor.

References
PMID 21676256, PMID 22409430, PMID 21985965, PMID 10731132, PMID 12537568, PMID 12537572